One subsystem of Eremothecium_SEED_model (BioSystemsUM/merlinv4_paper), a genome-scale metabolic model of Toxoplasma gondii ME49: 3 reactions and 1 gene.
The model file names no subsystems; reactions are grouped by the subsystem or pathway that their identifiers have in BiGG, VMH, KEGG or MetaCyc, so a group may be only a fragment of its pathway.

1. rxn07312, EC 2.1.1.41
   S-Adenosyl-L-methionine + Cycloartenol <=> S-Adenosyl-homocysteine + H+ + 24-Methylenecycloartanol  (cytosol_0)
   Genes: TGME49_249180

2. S-Adenosyl-L-methionine:zymosterol C-methyltransferase, EC 2.1.1.41
   S-Adenosyl-L-methionine + Zymosterol <=> S-Adenosyl-homocysteine + H+ + Fecosterol  (cytosol_0)
   Genes: TGME49_249180

3. (S)-2,3-Epoxysqualene mutase (cyclizing, lanosterol-forming), EC 5.4.99.7
   Lanosterol => Squalene 2,3-oxide  (cytosol_0)
   Genes: unknown gene

Subsystem: Steroid biosynthesis